One subsystem of SRR22360834_bin.7 (ParkinsonLab/Chicken_microbiome), a genome-scale metabolic model of an organism or community that the file does not name: 25 reactions and 1 gene.

1. 2,5-dioxopentanoate:NADP+ 5-oxidoreductase, EC 1.2.1.3, 1.1.1.70
   H2O + NADP + 2,5-Dioxopentanoate <-> 2 H+ + NADPH + 2-Oxoglutarate  (cytosol)
   Genes: k141_3816_4961_2403

2. Acetaldehyde:NAD+ oxidoreductase, EC 1.2.1.3, 1.1.1.70
   H2O + NAD + Acetaldehyde -> 2 H+ + NADH + Acetate  (cytosol)
   Genes: k141_3816_4961_2403

3. 3-aminopropanal:NAD+ oxidoreductase, EC 1.2.1.3, 1.1.1.70
   2 H+ + NADH + beta-Alanine <-> H2O + NAD + 3-Aminopropanal  (cytosol)
   Genes: k141_3816_4961_2403

4. D-Glyceraldehyde:NAD+ oxidoreductase, EC 1.2.1.3, 1.1.1.70
   H2O + NAD + D-Glyceraldehyde -> 2 H+ + NADH + Glycerate  (cytosol)
   Genes: k141_3816_4961_2403

5. 4-Aminobutyraldehyde:NAD+ oxidoreductase, EC 1.2.1.3, 1.1.1.70
   H2O + NADP + 4-Aminobutanal -> 2 H+ + NADPH + GABA  (cytosol)
   Genes: k141_3816_4961_2403

6. 4-aminobutanal:NAD+ 1-oxidoreductase, EC 1.2.1.3, 1.1.1.70
   H2O + NAD + 4-Aminobutanal -> 2 H+ + NADH + GABA  (cytosol)
   Genes: k141_3816_4961_2403

7. Indole-3-acetaldehyde:NAD+ oxidoreductase, EC 1.2.1.3, 1.1.1.70
   H2O + NAD + Indoleacetaldehyde <-> 2 H+ + NADH + Indoleacetate  (cytosol)
   Genes: k141_3816_4961_2403

8. 2-Propyn-1-al:NAD+ oxidoreductase, EC 1.2.1.3, 1.1.1.70
   H2O + NAD + 2-Propyn-1-al <-> 2 H+ + NADH + Propynoate  (cytosol)
   Genes: k141_3816_4961_2403

9. D-Glucuronolactone:NAD+ oxidoreductase, EC 1.2.1.3, 1.1.1.70
   2 H2O + NAD + Glucurone -> 3 H+ + NADH + D-Glucarate  (cytosol)
   Genes: k141_3816_4961_2403

10. 4-Trimethylammoniobutanal:NAD+ 1-oxidoreductase, EC 1.2.1.3, 1.1.1.70
   H2O + NAD + 4-Trimethylammoniobutanal <-> 2 H+ + NADH + gamma-butyrobetaine  (cytosol)
   Genes: k141_3816_4961_2403

11. 3,4-Dihydroxyphenylacetaldehyde:NAD+ oxidoreductase, EC 1.2.1.3, 1.1.1.70
   H2O + NAD + Protocatechuatealdehyde <-> 2 H+ + NADH + Homoprotocatechuate  (cytosol)
   Genes: k141_3816_4961_2403

12. (S)-Methylmalonate semialdehyde:NAD+ oxidoreductase, EC 1.2.1.3, 1.1.1.70
   H2O + NAD + 3-Oxo-2-methylpropanoate <-> 2 H+ + NADH + Methylmalonate  (cytosol)
   Genes: k141_3816_4961_2403

13. Imidazole acetaldehyde:NAD+ oxidoreductase, EC 1.2.1.3, 1.1.1.70
   H2O + NAD + Imidazole acetaldehyde <-> 2 H+ + NADH + 4-Imidazoleacetate  (cytosol)
   Genes: k141_3816_4961_2403

14. 3alpha,7alpha-Dihydroxy-5beta-cholestan-26-al:NAD+ oxidoreductase, EC 1.2.1.3, 1.1.1.70
   H2O + NAD + 3alpha,7alpha-Dihydroxy-5beta-cholestan-26-al <-> 2 H+ + NADH + 3alpha,7alpha-Dihydroxy-5beta-cholestanate  (cytosol)
   Genes: k141_3816_4961_2403

15. 3,4-Dihydroxymandelaldehyde:NAD+ oxidoreductase, EC 1.2.1.3, 1.1.1.70
   H2O + NAD + 3,4-Dihydroxymandelaldehyde <-> 2 H+ + NADH + Dihydroxymandelic acid  (cytosol)
   Genes: k141_3816_4961_2403

16. 3-Methoxy-4-hydroxyphenylglycolaldehyde:NAD+ oxidoreductase, EC 1.2.1.3, 1.1.1.70
   H2O + NAD + 3-Methoxy-4-hydroxyphenylglycolaldehyde <-> 2 H+ + NADH + Vanillylmandelic acid  (cytosol)
   Genes: k141_3816_4961_2403

17. 5-Hydroxyindoleacetaldehyde:NAD+ oxidoreductase, EC 1.2.1.3, 1.1.1.70
   H2O + NAD + 5-Hydroxyindoleacetaldehyde <-> 2 H+ + NADH + 5-Hydroxyindoleacetate  (cytosol)
   Genes: k141_3816_4961_2403

18. N4-Acetylaminobutanal:NAD+ oxidoreductase, EC 1.2.1.3, 1.1.1.70
   H2O + NAD + N4-Acetylaminobutanal <-> 2 H+ + NADH + 4-Acetamidobutanoate  (cytosol)
   Genes: k141_3816_4961_2403

19. Chloroacetaldehyde:NAD+ oxidoreductase, EC 1.2.1.3, 1.1.1.70
   H2O + NAD + 2-Chloroethanal <-> 2 H+ + NADH + Chloroacetic acid  (cytosol)
   Genes: k141_3816_4961_2403

20. Aldehyde:NAD+ oxidoreductase, EC 1.2.1.3, 1.1.1.70
   H2O + NAD + Perillaldehyde <-> 2 H+ + NADH + Perillic acid  (cytosol)
   Genes: k141_3816_4961_2403

21. 1-octanal dehydrogenase (NAD+), EC 1.2.1.3, 1.1.1.70
   H2O + NAD + octanal <-> 2 H+ + NADH + octanoate  (cytosol)
   Genes: k141_3816_4961_2403

22. fatty aldehyde dehydrogenase, EC 1.2.1.3, 1.1.1.70
   H2O + NAD + 1-Octanal <-> 2 H+ + NADH + octanoate  (cytosol)
   Genes: k141_3816_4961_2403

23. aldehyde dehydrogenase, putative / antiquitin, putative, EC 1.2.1.3, 1.1.1.70
   H2O + Acetaldehyde + NADP -> 2 H+ + Acetate + NADPH  (cytosol)
   Genes: k141_3816_4961_2403

24. 3-Butyn-1-al:NAD+ oxidoreductase, EC 1.2.1.3, 1.1.1.70
   H2O + NAD + 3-Butyn-1-al <-> 2 H+ + NADH + 3-Butynoate  (cytosol)
   Genes: k141_3816_4961_2403

25. ALDEHYDE DEHYDROGENASE, EC 1.2.1.3, 1.1.1.70
   H2O + NAD + 2-Oxopropanal -> 2 H+ + Pyruvate + NADH  (cytosol)
   Genes: k141_3816_4961_2403

Subsystem: aromatic biogenic amine degradation (bacteria)